# Tyrosine Biosynthesis (PW300263)

Organism: Aggregatibacter aphrophilus NJ8700
Category: Metabolic
Propagated by homology from PW000806

## Summary
Tyrosine is one of the amino acid used in protein synthesis. The tyrosine biosynthesis pathways is connected with the chorismate biosynthesis pathway. Chorismate biosynthesis produce the chorismate, which can further be converted to prephenate by T-protein. Combined with cofactor, NAD, prephenate has been further converted to 4-Hydroxyphenylpyruvic acid by T-protein with generated NADH and carbon dioxide. Tyrosine aminotransferase catalyzes 4-Hydroxyphenylpyruvic acid to tyrosine, and also converts glutamic acid to oxoglutaric acid. Tyrosine will be further catalyzed into various molecules such as 2-iminoacetate, p-Cresol, 5'Deoxyadenosine and L-Methionine; or it will be exported from cell via the lysine exporter.